One subsystem of Mus musculus (SchroederLabWSU/ecMMU1868-TPS), a genome-scale metabolic model of Mus musculus: 6163 reactions and 291 genes (part 24 of 36).

3766. Transport of CystyrAsn, Extracellular (reversible)
   Cystyl-Tyrosyl-Asparagine [cytoplasm] + H+ [cytoplasm] + 0.81107 prot_Q8VEK9 [cytoplasm] => Cystyl-Tyrosyl-Asparagine [extracellular] + H+ [extracellular]
   Genes: Slc15a2

3767. Transport of Cystine
   L-Cystathionine [extracellular] => L-Cystathionine [cytoplasm]

3768. Transport of Cystine (reversible)
   L-Cystathionine [cytoplasm] => L-Cystathionine [extracellular]

3769. Cytidine transport in via proton symport
   Cytidine [extracellular] + H+ [extracellular] + 0.0754679 prot_D6RFS6 [cytoplasm] => Cytidine [cytoplasm] + H+ [cytoplasm]
   Genes: Slc28a3

3770. Cytidine transport in via proton symport (reversible)
   Cytidine [cytoplasm] + H+ [cytoplasm] + 0.0754679 prot_D6RFS6 [cytoplasm] => Cytidine [extracellular] + H+ [extracellular]
   Genes: Slc28a3

3771. Cytidine transport in via sodium symport
   Cytidine [extracellular] + Sodium [extracellular] + 15.8253 prot_E9PXX9 [cytoplasm] => Cytidine [cytoplasm] + Sodium [cytoplasm]
   Genes: Slc28a1

3772. Cytidine facilated transport in cytosol (reversible)
   Cytidine [cytoplasm] + 0.981072 prot_A0A494BAC3 [cytoplasm] => Cytidine [extracellular]
   Genes: Slc29a2

3773. Cytidine transport in via sodium symport
   Cytidine [extracellular] + Sodium [extracellular] + 0.0754679 prot_D6RFS6 [cytoplasm] => Cytidine [cytoplasm] + Sodium [cytoplasm]
   Genes: Slc28a3

3774. Cytidine facilated transport in cytosol (reversible)
   Cytidine [cytoplasm] + 3.88587 prot_A8VP81 [cytoplasm] => Cytidine [extracellular]
   Genes: Slc29a1

3775. Cytidine transport (1:2 Na/cytd cotransport)
   Cytidine [extracellular] + 2 Sodium [extracellular] + 0.0754679 prot_D6RFS6 [cytoplasm] => Cytidine [cytoplasm] + 2 Sodium [cytoplasm]
   Genes: Slc28a3

3776. Cytidine facilated transport in cytosol
   Cytidine [extracellular] + 0.981072 prot_A0A494BAC3 [cytoplasm] => Cytidine [cytoplasm]
   Genes: Slc29a2

3777. Cytidine facilated transport in cytosol
   Cytidine [extracellular] + 3.88587 prot_A8VP81 [cytoplasm] => Cytidine [cytoplasm]
   Genes: Slc29a1

3778. Deoxyadenosine transport via diffusion
   2-Deoxyadenosine [extracellular] + 1.98296 prot_A0A494BAC3 [cytoplasm] => 2-Deoxyadenosine [cytoplasm]
   Genes: Slc29a2

3779. Deoxyadenosine transport via diffusion (reversible)
   2-Deoxyadenosine [cytoplasm] + 1.98296 prot_A0A494BAC3 [cytoplasm] => 2-Deoxyadenosine [extracellular]
   Genes: Slc29a2

3780. HMR 6363
   2-Deoxyadenosine [extracellular] + 2 Sodium [extracellular] + 0.151013 prot_D6RFS6 [cytoplasm] => 2-Deoxyadenosine [cytoplasm] + 2 Sodium [cytoplasm]
   Genes: Slc28a3

3781. Concentrative Nucleoside Transporter (CNT) TCDB:2.A.41.2.3
   2-Deoxyadenosine [extracellular] + Sodium [extracellular] + 38.8038 prot_E9PXX9 [cytoplasm] => 2-Deoxyadenosine [cytoplasm] + Sodium [cytoplasm]
   Genes: Slc28a1

3782. Concentrative Nucleoside Transporter (CNT) TCDB:2.A.41.2.3
   2-Deoxyadenosine [extracellular] + Sodium [extracellular] + 0.151013 prot_D6RFS6 [cytoplasm] => 2-Deoxyadenosine [cytoplasm] + Sodium [cytoplasm]
   Genes: Slc28a3

3783. Diacylglycerol Transport
   Diglyceride [extracellular] => Diglyceride [cytoplasm]

3784. Diacylglycerol Transport (reversible)
   Diglyceride [cytoplasm] => Diglyceride [extracellular]

3785. Glucuronidated bile acid excretion (DCA-24g)
   ATP [cytoplasm] + Deoxycholic acid-24glucuronide, CDA-24G [cytoplasm] + H2O [cytoplasm] + 0.641818 prot_Q9CVX4 [cytoplasm] => ADP [cytoplasm] + Deoxycholic acid-24glucuronide, CDA-24G [extracellular] + H+ [cytoplasm] + Orthophosphate [cytoplasm]
   Genes: Abcc3

3786. Glucuronidated bile acid excretion (DCA-24g)
   ATP [cytoplasm] + Deoxycholic acid-24glucuronide, CDA-24G [cytoplasm] + H2O [cytoplasm] + 0.252205 prot_Q9JL39 [cytoplasm] => ADP [cytoplasm] + Deoxycholic acid-24glucuronide, CDA-24G [extracellular] + H+ [cytoplasm] + Orthophosphate [cytoplasm]
   Genes: Abcb11

3787. Glucuronidated bile acid excretion (DCA-24g)
   ATP [cytoplasm] + Deoxycholic acid-24glucuronide, CDA-24G [cytoplasm] + H2O [cytoplasm] + 0.312993 prot_Q9JL42 [cytoplasm] => ADP [cytoplasm] + Deoxycholic acid-24glucuronide, CDA-24G [extracellular] + H+ [cytoplasm] + Orthophosphate [cytoplasm]
   Genes: Abcc2

3788. Glucuronidated bile acid excretion (DCA-24g)
   ATP [cytoplasm] + Deoxycholic acid-24glucuronide, CDA-24G [cytoplasm] + H2O [cytoplasm] + 0.519734 prot_A0A0N4SWA2 [cytoplasm] => ADP [cytoplasm] + Deoxycholic acid-24glucuronide, CDA-24G [extracellular] + H+ [cytoplasm] + Orthophosphate [cytoplasm]
   Genes: Abcg2

3789. Glucuronidated Compound Transport (DCA-24g)
   Deoxycholic acid-24glucuronide, CDA-24G [cytoplasm] => Deoxycholic acid-24glucuronide, CDA-24G [endoplasmic_reticulum]

3790. Glucuronidated Compound Transport (DCA-24g) (reversible)
   Deoxycholic acid-24glucuronide, CDA-24G [endoplasmic_reticulum] => Deoxycholic acid-24glucuronide, CDA-24G [cytoplasm]

3791. Glucuronidated bile acid excretion (DCA-3G)
   ATP [cytoplasm] + Deoxycholic acid-3glucuronide, CDA-3G [cytoplasm] + H2O [cytoplasm] + 0.641818 prot_Q9CVX4 [cytoplasm] => ADP [cytoplasm] + Deoxycholic acid-3glucuronide, CDA-3G [extracellular] + H+ [cytoplasm] + Orthophosphate [cytoplasm]
   Genes: Abcc3

3792. Glucuronidated bile acid excretion (DCA-3G)
   ATP [cytoplasm] + Deoxycholic acid-3glucuronide, CDA-3G [cytoplasm] + H2O [cytoplasm] + 0.252205 prot_Q9JL39 [cytoplasm] => ADP [cytoplasm] + Deoxycholic acid-3glucuronide, CDA-3G [extracellular] + H+ [cytoplasm] + Orthophosphate [cytoplasm]
   Genes: Abcb11

3793. Glucuronidated bile acid excretion (DCA-3G)
   ATP [cytoplasm] + Deoxycholic acid-3glucuronide, CDA-3G [cytoplasm] + H2O [cytoplasm] + 0.312993 prot_Q9JL42 [cytoplasm] => ADP [cytoplasm] + Deoxycholic acid-3glucuronide, CDA-3G [extracellular] + H+ [cytoplasm] + Orthophosphate [cytoplasm]
   Genes: Abcc2

3794. Glucuronidated bile acid excretion (DCA-3G)
   ATP [cytoplasm] + Deoxycholic acid-3glucuronide, CDA-3G [cytoplasm] + H2O [cytoplasm] + 0.519734 prot_A0A0N4SWA2 [cytoplasm] => ADP [cytoplasm] + Deoxycholic acid-3glucuronide, CDA-3G [extracellular] + H+ [cytoplasm] + Orthophosphate [cytoplasm]
   Genes: Abcg2

3795. Glucuronidated Compound Transport (DCA-3G)
   Deoxycholic acid-3glucuronide, CDA-3G [cytoplasm] => Deoxycholic acid-3glucuronide, CDA-3G [endoplasmic_reticulum]

3796. Glucuronidated Compound Transport (DCA-3G) (reversible)
   Deoxycholic acid-3glucuronide, CDA-3G [endoplasmic_reticulum] => Deoxycholic acid-3glucuronide, CDA-3G [cytoplasm]

3797. Transport of dCMP
   Deoxycytidylic Acid [extracellular] => Deoxycytidylic Acid [cytoplasm]

3798. Transport of dCMP (reversible)
   Deoxycytidylic Acid [cytoplasm] => Deoxycytidylic Acid [extracellular]

3799. Fatty acid transport via diffusion
   (4Z,7Z,10Z,13Z,16Z)-Docosa-4,7,10,13,16-Pentaenoic Acid [extracellular] => (4Z,7Z,10Z,13Z,16Z)-Docosa-4,7,10,13,16-Pentaenoic Acid [cytoplasm]

3800. Fatty acid transport via diffusion (reversible)
   (4Z,7Z,10Z,13Z,16Z)-Docosa-4,7,10,13,16-Pentaenoic Acid [cytoplasm] => (4Z,7Z,10Z,13Z,16Z)-Docosa-4,7,10,13,16-Pentaenoic Acid [extracellular]

3801. HMR 0427
   ATP [cytoplasm] + (4Z,7Z,10Z,13Z,16Z)-Docosa-4,7,10,13,16-Pentaenoic Acid [cytoplasm] + H2O [cytoplasm] + 15.7411 prot_Q8BPY1 [cytoplasm] => ADP [cytoplasm] + (4Z,7Z,10Z,13Z,16Z)-Docosa-4,7,10,13,16-Pentaenoic Acid [extracellular] + H+ [cytoplasm] + Orthophosphate [cytoplasm]
   Genes: Abca1

3802. Deoxycytidine transport via diffusion
   Deoxycytidine [extracellular] + 1.14901 prot_A0A494BAC3 [cytoplasm] => Deoxycytidine [cytoplasm]
   Genes: Slc29a2

3803. Deoxycytidine transport via diffusion (reversible)
   Deoxycytidine [cytoplasm] + 1.14901 prot_A0A494BAC3 [cytoplasm] => Deoxycytidine [extracellular]
   Genes: Slc29a2

3804. HMR 6364
   Deoxycytidine [extracellular] + 2 Sodium [extracellular] + 0.0882009 prot_D6RFS6 [cytoplasm] => Deoxycytidine [cytoplasm] + 2 Sodium [cytoplasm]
   Genes: Slc28a3

3805. Concentrative Nucleoside Transporter (CNT) TCDB:2.A.41.2.3
   Deoxycytidine [extracellular] + Sodium [extracellular] + 30.5148 prot_E9PXX9 [cytoplasm] => Deoxycytidine [cytoplasm] + Sodium [cytoplasm]
   Genes: Slc28a1

3806. Concentrative Nucleoside Transporter (CNT) TCDB:2.A.41.2.3
   Deoxycytidine [extracellular] + Sodium [extracellular] + 0.0882009 prot_D6RFS6 [cytoplasm] => Deoxycytidine [cytoplasm] + Sodium [cytoplasm]
   Genes: Slc28a3

3807. DEBRISOQUINEt
   Debrisoquine [extracellular] + 11.541 prot_O70577 [cytoplasm] => Debrisoquine [cytoplasm]
   Genes: Slc22a2

3808. DEBRISOQUINEt (reversible)
   Debrisoquine [cytoplasm] + 11.541 prot_O70577 [cytoplasm] => Debrisoquine [extracellular]
   Genes: Slc22a2

3809. Bile acid intracellular transport
   Glycochenodeoxycholate [extracellular] => Glycochenodeoxycholate [cytoplasm]

3810. Bile acid intracellular transport (reversible)
   Glycochenodeoxycholate [cytoplasm] => Glycochenodeoxycholate [extracellular]

3811. Glycoside-Pentoside-Hexuronide (GPH):Cation Symporter TCDB:2.A.28.1.1
   Glycochenodeoxycholate [extracellular] + 2 Sodium [extracellular] + 781.496 prot_A0A8V5KH54 [cytoplasm] => Glycochenodeoxycholate [cytoplasm] + 2 Sodium [cytoplasm]
   Genes: Slc10a1

3812. ATP-binding Cassette (ABC) TCDB:3.A.1.201.2
   ATP [cytoplasm] + Glycochenodeoxycholate [cytoplasm] + H2O [cytoplasm] + 617.178 prot_Q9JL39 [cytoplasm] => ADP [cytoplasm] + Glycochenodeoxycholate [extracellular] + H+ [cytoplasm] + Orthophosphate [cytoplasm]
   Genes: Abcb11

3813. Deoyguanosine transport via diffusion
   Deoxyguanosine [extracellular] + 39.9232 prot_A0A494BAC3 [cytoplasm] => Deoxyguanosine [cytoplasm]
   Genes: Slc29a2

3814. Deoyguanosine transport via diffusion (reversible)
   Deoxyguanosine [cytoplasm] + 39.9232 prot_A0A494BAC3 [cytoplasm] => Deoxyguanosine [extracellular]
   Genes: Slc29a2

3815. HMR 6359
   Deoxyguanosine [extracellular] + 2 Sodium [extracellular] + 1.25058 prot_D6RFS6 [cytoplasm] => Deoxyguanosine [cytoplasm] + 2 Sodium [cytoplasm]
   Genes: Slc28a3

3816. Concentrative Nucleoside Transporter (CNT) TCDB:2.A.41.2.4
   Deoxyguanosine [extracellular] + Sodium [extracellular] + 6.92621 prot_C1PHX7 [cytoplasm] => Deoxyguanosine [cytoplasm] + Sodium [cytoplasm]
   Genes: Slc28a2

3817. Concentrative Nucleoside Transporter (CNT) TCDB:2.A.41.2.4
   Deoxyguanosine [extracellular] + Sodium [extracellular] + 1.25058 prot_D6RFS6 [cytoplasm] => Deoxyguanosine [cytoplasm] + Sodium [cytoplasm]
   Genes: Slc28a3

3818. Dehydroascorbate transport (uniport)
   Dehydroascorbide [extracellular] + 0.395827 prot_Q61607 [cytoplasm] => Dehydroascorbide [cytoplasm]
   Genes: Slc2a3

3819. Dehydroascorbate transport (uniport) (reversible)
   Dehydroascorbide [cytoplasm] + 0.395827 prot_Q61607 [cytoplasm] => Dehydroascorbide [extracellular]
   Genes: Slc2a3

3820. Dehydroascorbate transport (uniport)
   Dehydroascorbide [extracellular] + 1.29523 prot_Q8BTM5 [cytoplasm] => Dehydroascorbide [cytoplasm]
   Genes: Slc2a1

3821. Dehydroascorbate transport (uniport) (reversible)
   Dehydroascorbide [cytoplasm] + 1.29523 prot_Q8BTM5 [cytoplasm] => Dehydroascorbide [extracellular]
   Genes: Slc2a1

3822. Dehydroascorbate transport (uniport)
   Dehydroascorbide [extracellular] + 0.0233595 prot_A0A0G2JDD0 [cytoplasm] => Dehydroascorbide [cytoplasm]
   Genes: Slc2a4

3823. Dehydroascorbate transport (uniport) (reversible)
   Dehydroascorbide [cytoplasm] + 0.0233595 prot_A0A0G2JDD0 [cytoplasm] => Dehydroascorbide [extracellular]
   Genes: Slc2a4

3824. Transport of Dihydroxyacetone Phosphate
   Dihydroxyacetone Phosphate [extracellular] => Dihydroxyacetone Phosphate [cytoplasm]

3825. Transport of Dihydroxyacetone Phosphate (reversible)
   Dihydroxyacetone Phosphate [cytoplasm] => Dihydroxyacetone Phosphate [extracellular]

3826. Transport of 6,7-Dihydrobiopterin
   6,7-Dihydrobiopterin [cytoplasm] => 6,7-Dihydrobiopterin [extracellular]

3827. Transport of 6,7-Dihydrobiopterin (reversible)
   6,7-Dihydrobiopterin [extracellular] => 6,7-Dihydrobiopterin [cytoplasm]

3828. Transport of 3Alpha, 7Alpha-Dihydroxy-5Beta-Cholestanate, Active Transport
   ATP [cytoplasm] + 3Alpha,7Alpha-Dihydroxy-5Beta-Cholestanate [cytoplasm] + H2O [cytoplasm] + 1675.2 prot_Q9JL39 [cytoplasm] => ADP [cytoplasm] + 3Alpha,7Alpha-Dihydroxy-5Beta-Cholestanate [extracellular] + H+ [cytoplasm] + Orthophosphate [cytoplasm]
   Genes: Abcb11

3829. Transport of 3Alpha, 7Alpha-Dihydroxy-5Beta-Cholestanate, Sodium Symport (reversible)
   3Alpha,7Alpha-Dihydroxy-5Beta-Cholestanate [extracellular] + Sodium [extracellular] + 2061.82 prot_A0A8V5KH54 [cytoplasm] => 3Alpha,7Alpha-Dihydroxy-5Beta-Cholestanate [cytoplasm] + Sodium [cytoplasm]
   Genes: Slc10a1

3830. Transport of 3Alpha, 7Alpha-Dihydroxy-5Beta-Cholestanate, Active Transport
   ATP [cytoplasm] + 3Alpha,7Alpha-Dihydroxy-5Beta-Cholestanate [cytoplasm] + H2O [cytoplasm] + 31.5785 prot_Q9CVX4 [cytoplasm] => ADP [cytoplasm] + 3Alpha,7Alpha-Dihydroxy-5Beta-Cholestanate [extracellular] + H+ [cytoplasm] + Orthophosphate [cytoplasm]
   Genes: Abcc3

3831. Transport of 3Alpha, 7Alpha-Dihydroxy-5Beta-Cholestanate, Sodium Symport
   3Alpha,7Alpha-Dihydroxy-5Beta-Cholestanate [cytoplasm] + Sodium [cytoplasm] + 2061.82 prot_A0A8V5KH54 [cytoplasm] => 3Alpha,7Alpha-Dihydroxy-5Beta-Cholestanate [extracellular] + Sodium [extracellular]
   Genes: Slc10a1

3832. Deoxyinosine transport via diffusion
   Deoxyinosine [extracellular] + 13.6811 prot_A0A494BAC3 [cytoplasm] => Deoxyinosine [cytoplasm]
   Genes: Slc29a2

3833. Deoxyinosine transport via diffusion (reversible)
   Deoxyinosine [cytoplasm] + 13.6811 prot_A0A494BAC3 [cytoplasm] => Deoxyinosine [extracellular]
   Genes: Slc29a2

3834. HMR 6365
   Deoxyinosine [extracellular] + 2 Sodium [extracellular] + 0.320141 prot_D6RFS6 [cytoplasm] => Deoxyinosine [cytoplasm] + 2 Sodium [cytoplasm]
   Genes: Slc28a3

3835. Concentrative Nucleoside Transporter (CNT) TCDB:2.A.41.2.4
   Deoxyinosine [extracellular] + Sodium [extracellular] + 1.90571 prot_C1PHX7 [cytoplasm] => Deoxyinosine [cytoplasm] + Sodium [cytoplasm]
   Genes: Slc28a2

3836. Concentrative Nucleoside Transporter (CNT) TCDB:2.A.41.2.4
   Deoxyinosine [extracellular] + Sodium [extracellular] + 0.320141 prot_D6RFS6 [cytoplasm] => Deoxyinosine [cytoplasm] + Sodium [cytoplasm]
   Genes: Slc28a3

3837. Fatty acid transport via diffusion
   Dihomo-Gamma-Linolenate [extracellular] + 22.3074 prot_Q4LDG0 [cytoplasm] => Dihomo-Gamma-Linolenate [cytoplasm]
   Genes: Slc27a5

3838. Fatty acid transport via diffusion (reversible)
   Dihomo-Gamma-Linolenate [cytoplasm] + 22.3074 prot_Q4LDG0 [cytoplasm] => Dihomo-Gamma-Linolenate [extracellular]
   Genes: Slc27a5

3839. ATP-binding Cassette (ABC) TCDB:3.A.1.211.1
   ATP [cytoplasm] + Dihomo-Gamma-Linolenate [cytoplasm] + H2O [cytoplasm] + 24.8497 prot_Q8BPY1 [cytoplasm] => ADP [cytoplasm] + Dihomo-Gamma-Linolenate [extracellular] + H+ [cytoplasm] + Orthophosphate [cytoplasm]
   Genes: Abca1

3840. Xenobiotic transport
   Demethylated Antipyrine [extracellular] => Demethylated Antipyrine [cytoplasm]

3841. Xenobiotic transport (reversible)
   Demethylated Antipyrine [cytoplasm] => Demethylated Antipyrine [extracellular]

3842. Transport of Dimethylglycine
   N,N-Dimethylglycine [extracellular] => N,N-Dimethylglycine [cytoplasm]

3843. Transport of Dimethylglycine (reversible)
   N,N-Dimethylglycine [cytoplasm] => N,N-Dimethylglycine [extracellular]

3844. 2,6 dimethylheptanoyl carnitine transport
   2,6 Dimethylheptanoyl Carnitine [cytoplasm] => 2,6 Dimethylheptanoyl Carnitine [extracellular]

3845. 2,6 dimethylheptanoyl carnitine transport (reversible)
   2,6 Dimethylheptanoyl Carnitine [extracellular] => 2,6 Dimethylheptanoyl Carnitine [cytoplasm]

3846. Transport of Dodecanedioic Acid by FATP
   ATP [cytoplasm] + Dodecanedioic Acid [cytoplasm] + H2O [cytoplasm] => ADP [cytoplasm] + Dodecanedioic Acid [extracellular] + H+ [cytoplasm] + Orthophosphate [cytoplasm]

3847. Transport of Dodecanedioic Acid by Diffusion (reversible)
   Dodecanedioic Acid [extracellular] => Dodecanedioic Acid [cytoplasm]

3848. Transport of Dodecanedioic Acid by Diffusion
   Dodecanedioic Acid [cytoplasm] => Dodecanedioic Acid [extracellular]

3849. Deoxyribose transport via diffusion
   2-Deoxy-D-Ribose [extracellular] => 2-Deoxy-D-Ribose [cytoplasm]

3850. Deoxyribose transport via diffusion (reversible)
   2-Deoxy-D-Ribose [cytoplasm] => 2-Deoxy-D-Ribose [extracellular]

3851. Deoxyuridine transport via diffusion
   Deoxyuridine [extracellular] + 2.55338 prot_A0A494BAC3 [cytoplasm] => Deoxyuridine [cytoplasm]
   Genes: Slc29a2

3852. Deoxyuridine transport via diffusion (reversible)
   Deoxyuridine [cytoplasm] + 2.55338 prot_A0A494BAC3 [cytoplasm] => Deoxyuridine [extracellular]
   Genes: Slc29a2

3853. HMR 6362
   Deoxyuridine [extracellular] + 2 Sodium [extracellular] + 0.144301 prot_D6RFS6 [cytoplasm] => Deoxyuridine [cytoplasm] + 2 Sodium [cytoplasm]
   Genes: Slc28a3

3854. Concentrative Nucleoside Transporter (CNT) TCDB:2.A.41.2.3
   Deoxyuridine [extracellular] + Sodium [extracellular] + 50.4737 prot_E9PXX9 [cytoplasm] => Deoxyuridine [cytoplasm] + Sodium [cytoplasm]
   Genes: Slc28a1

3855. Concentrative Nucleoside Transporter (CNT) TCDB:2.A.41.2.3
   Deoxyuridine [extracellular] + Sodium [extracellular] + 0.144301 prot_D6RFS6 [cytoplasm] => Deoxyuridine [cytoplasm] + Sodium [cytoplasm]
   Genes: Slc28a3

3856. Transport of Phosphorylase-Limit Dextrin
   Phosphorylase-Limit Dextrin (Glycogenin-1,6{4[1,4-Glc], 4[1,4-Glc]}) [cytoplasm] => Phosphorylase-Limit Dextrin (Glycogenin-1,6{4[1,4-Glc], 4[1,4-Glc]}) [extracellular]

3857. Transport of Phosphorylase-Limit Dextrin (reversible)
   Phosphorylase-Limit Dextrin (Glycogenin-1,6{4[1,4-Glc], 4[1,4-Glc]}) [extracellular] => Phosphorylase-Limit Dextrin (Glycogenin-1,6{4[1,4-Glc], 4[1,4-Glc]}) [cytoplasm]

3858. D lactate transport via proton symport
   H+ [extracellular] + (R)-Lactate [extracellular] + 3.38074 prot_O70451 [cytoplasm] => H+ [cytoplasm] + (R)-Lactate [cytoplasm]
   Genes: Slc16a7

3859. D lactate transport via proton symport (reversible)
   H+ [cytoplasm] + (R)-Lactate [cytoplasm] + 3.38074 prot_O70451 [cytoplasm] => H+ [extracellular] + (R)-Lactate [extracellular]
   Genes: Slc16a7

3860. D lactate transport via proton symport
   H+ [extracellular] + (R)-Lactate [extracellular] + 0.8086 prot_O35308 [cytoplasm] => H+ [cytoplasm] + (R)-Lactate [cytoplasm]
   Genes: Slc16a8

3861. D lactate transport via proton symport (reversible)
   H+ [cytoplasm] + (R)-Lactate [cytoplasm] + 0.8086 prot_O35308 [cytoplasm] => H+ [extracellular] + (R)-Lactate [extracellular]
   Genes: Slc16a8

3862. D lactate transport via proton symport
   H+ [extracellular] + (R)-Lactate [extracellular] + 0.501394 prot_P53986 [cytoplasm] => H+ [cytoplasm] + (R)-Lactate [cytoplasm]
   Genes: Slc16a1

3863. D lactate transport via proton symport (reversible)
   H+ [cytoplasm] + (R)-Lactate [cytoplasm] + 0.501394 prot_P53986 [cytoplasm] => H+ [extracellular] + (R)-Lactate [extracellular]
   Genes: Slc16a1

3864. D lactate transport via proton symport
   H+ [extracellular] + (R)-Lactate [extracellular] + 1.47681 prot_Q3TMA0 [cytoplasm] => H+ [cytoplasm] + (R)-Lactate [cytoplasm]
   Genes: Slc16a3

3865. D lactate transport via proton symport (reversible)
   H+ [cytoplasm] + (R)-Lactate [cytoplasm] + 1.47681 prot_Q3TMA0 [cytoplasm] => H+ [extracellular] + (R)-Lactate [extracellular]
   Genes: Slc16a3

3866. Xenobiotic transport
   Aflatoxin B1 Exo-8,9-Epoxide [extracellular] => Aflatoxin B1 Exo-8,9-Epoxide [cytoplasm]

3867. Xenobiotic transport (reversible)
   Aflatoxin B1 Exo-8,9-Epoxide [cytoplasm] => Aflatoxin B1 Exo-8,9-Epoxide [extracellular]

3868. Xenobiotic transport
   Hydroxylated Ebastine [extracellular] => Hydroxylated Ebastine [cytoplasm]

3869. Xenobiotic transport (reversible)
   Hydroxylated Ebastine [cytoplasm] => Hydroxylated Ebastine [extracellular]

3870. Xenobiotic transport
   Ebastine [extracellular] => Ebastine [cytoplasm]

3871. Xenobiotic transport (reversible)
   Ebastine [cytoplasm] => Ebastine [extracellular]

3872. Transport of Succinic Semialdehyde, Extracellular Space
   Ecgoninium Methyl Ester [cytoplasm] => Ecgoninium Methyl Ester [extracellular]

3873. Transport of Succinic Semialdehyde, Extracellular Space (reversible)
   Ecgoninium Methyl Ester [extracellular] => Ecgoninium Methyl Ester [cytoplasm]

3874. Fatty acid transport via diffusion
   Omega-3-Arachidonic Acid [extracellular] => Omega-3-Arachidonic Acid [cytoplasm]

3875. Fatty acid transport via diffusion (reversible)
   Omega-3-Arachidonic Acid [cytoplasm] => Omega-3-Arachidonic Acid [extracellular]

3876. HMR 0359
   ATP [cytoplasm] + Omega-3-Arachidonic Acid [cytoplasm] + H2O [cytoplasm] + 21.3366 prot_Q8BPY1 [cytoplasm] => ADP [cytoplasm] + Omega-3-Arachidonic Acid [extracellular] + H+ [cytoplasm] + Orthophosphate [cytoplasm]
   Genes: Abca1

3877. Transport of Elaidic Carnitine by Diffusion
   Elaidic carnitine [cytoplasm] => Elaidic carnitine [extracellular]

3878. Transport of Elaidic Carnitine by Diffusion (reversible)
   Elaidic carnitine [extracellular] => Elaidic carnitine [cytoplasm]

3879. Transport of Elaidic Carnitine, Sodium Symport
   Elaidic carnitine [cytoplasm] + Sodium [cytoplasm] => Elaidic carnitine [extracellular] + Sodium [extracellular]

3880. Transport of Elaidic Carnitine, Sodium Symport (reversible)
   Elaidic carnitine [extracellular] + Sodium [extracellular] => Elaidic carnitine [cytoplasm] + Sodium [cytoplasm]

3881. Fatty acid transport via diffusion
   (9E)-Octadecenoic Acid [extracellular] + 8.03003 prot_O35488 [cytoplasm] => (9E)-Octadecenoic Acid [cytoplasm]
   Genes: Slc27a2

3882. Fatty acid transport via diffusion (reversible)
   (9E)-Octadecenoic Acid [cytoplasm] + 8.03003 prot_O35488 [cytoplasm] => (9E)-Octadecenoic Acid [extracellular]
   Genes: Slc27a2

3883. ATP-binding Cassette (ABC) TCDB:3.A.1.211.1
   ATP [cytoplasm] + (9E)-Octadecenoic Acid [cytoplasm] + H2O [cytoplasm] + 75.3647 prot_Q8BPY1 [cytoplasm] => ADP [cytoplasm] + (9E)-Octadecenoic Acid [extracellular] + H+ [cytoplasm] + Orthophosphate [cytoplasm]
   Genes: Abca1

3884. Transport of Estradiol
   Estradiol [extracellular] => Estradiol [cytoplasm]

3885. Transport of Estradiol (reversible)
   Estradiol [cytoplasm] => Estradiol [extracellular]

3886. Transport of Estriol
   ATP [cytoplasm] + Estriol [cytoplasm] + H2O [cytoplasm] => ADP [cytoplasm] + Estriol [extracellular] + H+ [cytoplasm] + Orthophosphate [cytoplasm]

3887. HMR 9176 (reversible)
   Estriol [extracellular] => Estriol [cytoplasm]

3888. HMR 9176
   Estriol [cytoplasm] => Estriol [extracellular]

3889. Transport of Ethanolamine Phosphate
   Ethanolamine Phosphate [extracellular] => Ethanolamine Phosphate [cytoplasm]

3890. Transport of Ethanolamine Phosphate (reversible)
   Ethanolamine Phosphate [cytoplasm] => Ethanolamine Phosphate [extracellular]

3891. Ethanolamine transport via diffusion  extracellular
   Ethanolamine [extracellular] => Ethanolamine [cytoplasm]

3892. Ethanolamine transport via diffusion  extracellular (reversible)
   Ethanolamine [cytoplasm] => Ethanolamine [extracellular]

3893. Ethanol reversible transport
   Ethanol [extracellular] => Ethanol [cytoplasm]

3894. Ethanol reversible transport (reversible)
   Ethanol [cytoplasm] => Ethanol [extracellular]

3895. Transport of F1Alpha, Lysosomal
   F1Alpha [extracellular] => F1Alpha [lysosome]

3896. Transport of F1Alpha, Lysosomal (reversible)
   F1Alpha [lysosome] => F1Alpha [extracellular]

3897. Transport of F1Alpha, Golgi Apparatus
   F1Alpha [extracellular] => F1Alpha [Golgi]

3898. Transport of F1Alpha, Golgi Apparatus (reversible)
   F1Alpha [Golgi] => F1Alpha [extracellular]

3899. Fatty acid electroneutral transport
   Hexadecanoate (N-C16:0) [cytoplasm] + Sodium [cytoplasm] + 224.977 prot_Q3TN26 [cytoplasm] => Hexadecanoate (N-C16:0) [extracellular] + Sodium [extracellular]
   Genes: Slc27a1

3900. Fatty acid electroneutral transport (reversible)
   Hexadecanoate (N-C16:0) [extracellular] + Sodium [extracellular] + 224.977 prot_Q3TN26 [cytoplasm] => Hexadecanoate (N-C16:0) [cytoplasm] + Sodium [cytoplasm]
   Genes: Slc27a1

3901. Fatty acid electroneutral transport
   Hexadecanoate (N-C16:0) [cytoplasm] + Sodium [cytoplasm] + 2.45276 prot_Q91VE0 [cytoplasm] => Hexadecanoate (N-C16:0) [extracellular] + Sodium [extracellular]
   Genes: Slc27a4

3902. Fatty acid electroneutral transport (reversible)
   Hexadecanoate (N-C16:0) [extracellular] + Sodium [extracellular] + 2.45276 prot_Q91VE0 [cytoplasm] => Hexadecanoate (N-C16:0) [cytoplasm] + Sodium [cytoplasm]
   Genes: Slc27a4

3903. Fatty acid electroneutral transport
   Hexadecanoate (N-C16:0) [cytoplasm] + Sodium [cytoplasm] + 9.3341 prot_O88561 [cytoplasm] => Hexadecanoate (N-C16:0) [extracellular] + Sodium [extracellular]
   Genes: Slc27a3

3904. Fatty acid electroneutral transport (reversible)
   Hexadecanoate (N-C16:0) [extracellular] + Sodium [extracellular] + 9.3341 prot_O88561 [cytoplasm] => Hexadecanoate (N-C16:0) [cytoplasm] + Sodium [cytoplasm]
   Genes: Slc27a3

3905. Hexadecanoate  n C160  transport in via uniport (reversible)
   Hexadecanoate (N-C16:0) [cytoplasm] + 312.205 prot_Q4LDG0 [cytoplasm] => Hexadecanoate (N-C16:0) [extracellular]
   Genes: Slc27a5

3906. Hexadecanoate  n C160  transport in via uniport
   Hexadecanoate (N-C16:0) [extracellular] + 312.205 prot_Q4LDG0 [cytoplasm] => Hexadecanoate (N-C16:0) [cytoplasm]
   Genes: Slc27a5

3907. ATP-binding Cassette (ABC) TCDB:3.A.1.211.1
   ATP [cytoplasm] + H2O [cytoplasm] + Hexadecanoate (N-C16:0) [cytoplasm] + 107.634 prot_Q8BPY1 [cytoplasm] => ADP [cytoplasm] + H+ [cytoplasm] + Hexadecanoate (N-C16:0) [extracellular] + Orthophosphate [cytoplasm]
   Genes: Abca1

3908. Uptake of Hexadecanoate by the enterocytes, EC 6.2.1.3
   ATP [cytoplasm] + CoA [cytoplasm] + Hexadecanoate (N-C16:0) [extracellular] + 0.43945 prot_Q91VE0 [cytoplasm] => AMP [cytoplasm] + Palmitoyl Coenzyme A (N-C16:0 Coenzyme A) [cytoplasm] + Diphosphate [cytoplasm]
   Genes: Slc27a4

3909. Fatty acid electroneutral transport
   Sodium [cytoplasm] + Octadecenoate (N-C18:1) [cytoplasm] + 54.6966 prot_Q3TN26 [cytoplasm] => Sodium [extracellular] + Octadecenoate (N-C18:1) [extracellular]
   Genes: Slc27a1

3910. Fatty acid electroneutral transport (reversible)
   Sodium [extracellular] + Octadecenoate (N-C18:1) [extracellular] + 54.6966 prot_Q3TN26 [cytoplasm] => Sodium [cytoplasm] + Octadecenoate (N-C18:1) [cytoplasm]
   Genes: Slc27a1

3911. Octadecenoate  n C181  transport in via uniport (reversible)
   Octadecenoate (N-C18:1) [cytoplasm] + 138.259 prot_Q4LDG0 [cytoplasm] => Octadecenoate (N-C18:1) [extracellular]
   Genes: Slc27a5

3912. Octadecenoate  n C181  transport in via uniport
   Octadecenoate (N-C18:1) [extracellular] + 138.259 prot_Q4LDG0 [cytoplasm] => Octadecenoate (N-C18:1) [cytoplasm]
   Genes: Slc27a5

3913. ATP-binding Cassette (ABC) TCDB:3.A.1.211.1
   ATP [cytoplasm] + H2O [cytoplasm] + Octadecenoate (N-C18:1) [cytoplasm] + 23.944 prot_Q8BPY1 [cytoplasm] => ADP [cytoplasm] + H+ [cytoplasm] + Octadecenoate (N-C18:1) [extracellular] + Orthophosphate [cytoplasm]
   Genes: Abca1

3914. Uptake of octadecenoate by the enterocytes
   ATP [cytoplasm] + CoA [cytoplasm] + Octadecenoate (N-C18:1) [extracellular] + 0.43945 prot_Q91VE0 [cytoplasm] => AMP [cytoplasm] + Octadecenoyl Coenzyme A (N-C18:1 Coenzyme A) [cytoplasm] + Diphosphate [cytoplasm]
   Genes: Slc27a4

3915. Fatty acid electroneutral transport
   Sodium [cytoplasm] + Octadecanoate (N-C18:0) [cytoplasm] + 110.872 prot_Q3TN26 [cytoplasm] => Sodium [extracellular] + Octadecanoate (N-C18:0) [extracellular]
   Genes: Slc27a1

3916. Fatty acid electroneutral transport (reversible)
   Sodium [extracellular] + Octadecanoate (N-C18:0) [extracellular] + 110.872 prot_Q3TN26 [cytoplasm] => Sodium [cytoplasm] + Octadecanoate (N-C18:0) [cytoplasm]
   Genes: Slc27a1

3917. HMR 0253
   ATP [cytoplasm] + H2O [cytoplasm] + Octadecanoate (N-C18:0) [cytoplasm] + 65.1214 prot_Q8BPY1 [cytoplasm] => ADP [cytoplasm] + H+ [cytoplasm] + Octadecanoate (N-C18:0) [extracellular] + Orthophosphate [cytoplasm]
   Genes: Abca1

3918. Uptake of octadecanoate (n-C18:0) by the enterocytes, EC 6.2.1.3
   ATP [cytoplasm] + CoA [cytoplasm] + Octadecanoate (N-C18:0) [extracellular] + 0.910841 prot_standard [cytoplasm] => AMP [cytoplasm] + Diphosphate [cytoplasm] + Stearoyl Coenzyme A (N-C18:0 Coenzyme A) [cytoplasm]

3919. Octadecanoate  n C180  transport in via uniport
   Octadecanoate (N-C18:0) [extracellular] + 164.472 prot_Q4LDG0 [cytoplasm] => Octadecanoate (N-C18:0) [cytoplasm]
   Genes: Slc27a5

3920. Octadecanoate  n C180  transport in via uniport (reversible)
   Octadecanoate (N-C18:0) [cytoplasm] + 164.472 prot_Q4LDG0 [cytoplasm] => Octadecanoate (N-C18:0) [extracellular]
   Genes: Slc27a5

3921. Fatty acid electroneutral transport
   Lignocerate [cytoplasm] + Sodium [cytoplasm] + 171.12 prot_Q4LDG0 [cytoplasm] => Lignocerate [extracellular] + Sodium [extracellular]
   Genes: Slc27a5

3922. Fatty acid electroneutral transport (reversible)
   Lignocerate [extracellular] + Sodium [extracellular] + 171.12 prot_Q4LDG0 [cytoplasm] => Lignocerate [cytoplasm] + Sodium [cytoplasm]
   Genes: Slc27a5

3923. Fatty acid electroneutral transport
   Lignocerate [cytoplasm] + Sodium [cytoplasm] + 8.13454 prot_O35488 [cytoplasm] => Lignocerate [extracellular] + Sodium [extracellular]
   Genes: Slc27a2

3924. Fatty acid electroneutral transport (reversible)
   Lignocerate [extracellular] + Sodium [extracellular] + 8.13454 prot_O35488 [cytoplasm] => Lignocerate [cytoplasm] + Sodium [cytoplasm]
   Genes: Slc27a2

3925. Fatty acid transport via diffusion (reversible)
   Lignocerate [cytoplasm] + 8.13454 prot_O35488 [cytoplasm] => Lignocerate [extracellular]
   Genes: Slc27a2

3926. Lignocerate Transport by FATP
   ATP [cytoplasm] + CoA [cytoplasm] + Lignocerate [extracellular] + 9.46053 prot_Q3TN26 [cytoplasm] => AMP [cytoplasm] + Diphosphate [cytoplasm] + Tetracosanoyl Coenzyme A [cytoplasm]
   Genes: Slc27a1

3927. Lignocerate Transport by FATP
   ATP [cytoplasm] + CoA [cytoplasm] + Lignocerate [extracellular] + 5.5421 prot_O35488 [cytoplasm] => AMP [cytoplasm] + Diphosphate [cytoplasm] + Tetracosanoyl Coenzyme A [cytoplasm]
   Genes: Slc27a2

3928. Fatty acid transport via diffusion
   Lignocerate [extracellular] + 8.13454 prot_O35488 [cytoplasm] => Lignocerate [cytoplasm]
   Genes: Slc27a2

3929. ATP-binding Cassette (ABC) TCDB:3.A.1.211.1
   ATP [cytoplasm] + H2O [cytoplasm] + Lignocerate [cytoplasm] + 70.2293 prot_Q8BPY1 [cytoplasm] => ADP [cytoplasm] + H+ [cytoplasm] + Lignocerate [extracellular] + Orthophosphate [cytoplasm]
   Genes: Abca1

3930. Transport to Extracellular Space
   D-Fructose 1,6-Bisphosphate [cytoplasm] => D-Fructose 1,6-Bisphosphate [extracellular]

3931. Transport to Extracellular Space (reversible)
   D-Fructose 1,6-Bisphosphate [extracellular] => D-Fructose 1,6-Bisphosphate [cytoplasm]

3932. Formyl-N-Acetyl-5-Methoxykynurenamine Diffusion, Cytosol
   Formyl-N-Acetyl-5-Methoxykynurenamine [cytoplasm] => Formyl-N-Acetyl-5-Methoxykynurenamine [extracellular]

3933. Formyl-N-Acetyl-5-Methoxykynurenamine Diffusion, Cytosol (reversible)
   Formyl-N-Acetyl-5-Methoxykynurenamine [extracellular] => Formyl-N-Acetyl-5-Methoxykynurenamine [cytoplasm]

3934. Transport of N-Formimidoyl-L-Glutamate
   N-Formimidoyl-L-Glutamate [cytoplasm] => N-Formimidoyl-L-Glutamate [extracellular]

3935. Transport of N-Formimidoyl-L-Glutamate (reversible)
   N-Formimidoyl-L-Glutamate [extracellular] => N-Formimidoyl-L-Glutamate [cytoplasm]

3936. D-fructose transport in via uniport
   D-Fructose [extracellular] + 161.618 prot_Q2TK25 [cytoplasm] => D-Fructose [cytoplasm]
   Genes: Slc2a8

3937. D-fructose transport in via uniport (reversible)
   D-Fructose [cytoplasm] + 161.618 prot_Q2TK25 [cytoplasm] => D-Fructose [extracellular]
   Genes: Slc2a8

3938. D-fructose transport in via uniport
   D-Fructose [extracellular] + 0.477685 prot_E9PXR7 [cytoplasm] => D-Fructose [cytoplasm]
   Genes: Slc2a2

3939. D-fructose transport in via uniport (reversible)
   D-Fructose [cytoplasm] + 0.477685 prot_E9PXR7 [cytoplasm] => D-Fructose [extracellular]
   Genes: Slc2a2

3940. D-fructose transport in via uniport
   D-Fructose [extracellular] + 2.36171 prot_B1ARZ3 [cytoplasm] => D-Fructose [cytoplasm]
   Genes: Slc2a7

3941. D-fructose transport in via uniport (reversible)
   D-Fructose [cytoplasm] + 2.36171 prot_B1ARZ3 [cytoplasm] => D-Fructose [extracellular]
   Genes: Slc2a7

3942. D-fructose transport in via uniport
   D-Fructose [extracellular] + 1.57894 prot_Q9WV38 [cytoplasm] => D-Fructose [cytoplasm]
   Genes: Slc2a5

3943. D-fructose transport in via uniport (reversible)
   D-Fructose [cytoplasm] + 1.57894 prot_Q9WV38 [cytoplasm] => D-Fructose [extracellular]
   Genes: Slc2a5

3944. D-fructose transport  via sodium cotransport
   D-Fructose [extracellular] + Sodium [extracellular] + 1.75714 prot_F6UXY4 [cytoplasm] => D-Fructose [cytoplasm] + Sodium [cytoplasm]
   Genes: Slc5a10

3945. D-fructose transport  via sodium cotransport (reversible)
   D-Fructose [cytoplasm] + Sodium [cytoplasm] + 1.75714 prot_F6UXY4 [cytoplasm] => D-Fructose [extracellular] + Sodium [extracellular]
   Genes: Slc5a10

3946. D-fructose transport  via sodium cotransport
   D-Fructose [extracellular] + Sodium [extracellular] + 0.829797 prot_Q8VDT1 [cytoplasm] => D-Fructose [cytoplasm] + Sodium [cytoplasm]
   Genes: Slc5a9

3947. D-fructose transport  via sodium cotransport (reversible)
   D-Fructose [cytoplasm] + Sodium [cytoplasm] + 0.829797 prot_Q8VDT1 [cytoplasm] => D-Fructose [extracellular] + Sodium [extracellular]
   Genes: Slc5a9

3948. Blood group intracellular transport
   Iii3Fuc-Nlc6Cer [extracellular] => Iii3Fuc-Nlc6Cer [cytoplasm]

3949. Blood group intracellular transport (reversible)
   Iii3Fuc-Nlc6Cer [cytoplasm] => Iii3Fuc-Nlc6Cer [extracellular]

3950. Blood group intracellular transport
   Lea Glycolipid [extracellular] => Lea Glycolipid [cytoplasm]

3951. Blood group intracellular transport (reversible)
   Lea Glycolipid [cytoplasm] => Lea Glycolipid [extracellular]

3952. Blood group intracellular transport
   (Gal)2 (GalNac)1 (Glc)1 (GlcNac)1 (LFuc)2 (Cer)1 [extracellular] => (Gal)2 (GalNac)1 (Glc)1 (GlcNac)1 (LFuc)2 (Cer)1 [cytoplasm]

3953. Blood group intracellular transport (reversible)
   (Gal)2 (GalNac)1 (Glc)1 (GlcNac)1 (LFuc)2 (Cer)1 [cytoplasm] => (Gal)2 (GalNac)1 (Glc)1 (GlcNac)1 (LFuc)2 (Cer)1 [extracellular]

3954. Blood group intracellular transport
   Iv3-A-Neuac,Iii3-A-Fuc-Nlc4Cer [extracellular] => Iv3-A-Neuac,Iii3-A-Fuc-Nlc4Cer [cytoplasm]

3955. Blood group intracellular transport (reversible)
   Iv3-A-Neuac,Iii3-A-Fuc-Nlc4Cer [cytoplasm] => Iv3-A-Neuac,Iii3-A-Fuc-Nlc4Cer [extracellular]

3956. Blood group intracellular transport
   Iv3-A-Neu5Ac,Iii4-A-Fuc-Lc4Cer [extracellular] => Iv3-A-Neu5Ac,Iii4-A-Fuc-Lc4Cer [cytoplasm]

3957. Blood group intracellular transport (reversible)
   Iv3-A-Neu5Ac,Iii4-A-Fuc-Lc4Cer [cytoplasm] => Iv3-A-Neu5Ac,Iii4-A-Fuc-Lc4Cer [extracellular]

3958. Blood group intracellular transport
   Ley Glycolipid [extracellular] => Ley Glycolipid [cytoplasm]

3959. Blood group intracellular transport (reversible)
   Ley Glycolipid [cytoplasm] => Ley Glycolipid [extracellular]

3960. Blood group intracellular transport
   V3Fuc,Iii3Fuc-Nlc6Cer [extracellular] => V3Fuc,Iii3Fuc-Nlc6Cer [cytoplasm]

3961. Blood group intracellular transport (reversible)
   V3Fuc,Iii3Fuc-Nlc6Cer [cytoplasm] => V3Fuc,Iii3Fuc-Nlc6Cer [extracellular]

3962. Blood group intracellular transport
   (Gal)4 (Glc)1 (GlcNac)3 (LFuc)3 (Cer)1 [extracellular] => (Gal)4 (Glc)1 (GlcNac)3 (LFuc)3 (Cer)1 [cytoplasm]

3963. Blood group intracellular transport (reversible)
   (Gal)4 (Glc)1 (GlcNac)3 (LFuc)3 (Cer)1 [cytoplasm] => (Gal)4 (Glc)1 (GlcNac)3 (LFuc)3 (Cer)1 [extracellular]

3964. Blood group intracellular transport
   (Gal)3 (Glc)1 (GlcNac)2 (LFuc)3 (Cer)1 [extracellular] => (Gal)3 (Glc)1 (GlcNac)2 (LFuc)3 (Cer)1 [cytoplasm]

3965. Blood group intracellular transport (reversible)
   (Gal)3 (Glc)1 (GlcNac)2 (LFuc)3 (Cer)1 [cytoplasm] => (Gal)3 (Glc)1 (GlcNac)2 (LFuc)3 (Cer)1 [extracellular]

3966. Blood group intracellular transport
   Leb Glycolipid [extracellular] => Leb Glycolipid [cytoplasm]

3967. Blood group intracellular transport (reversible)
   Leb Glycolipid [cytoplasm] => Leb Glycolipid [extracellular]

3968. Blood group intracellular transport
   Lacto-N-Fucopentaosyl Iii Ceramide [extracellular] => Lacto-N-Fucopentaosyl Iii Ceramide [cytoplasm]

3969. Blood group intracellular transport (reversible)
   Lacto-N-Fucopentaosyl Iii Ceramide [cytoplasm] => Lacto-N-Fucopentaosyl Iii Ceramide [extracellular]

3970. Blood group intracellular transport
   (Gal)3 (Glc)1 (GlcNac)1 (LFuc)2 (Cer)1 [extracellular] => (Gal)3 (Glc)1 (GlcNac)1 (LFuc)2 (Cer)1 [cytoplasm]

3971. Blood group intracellular transport (reversible)
   (Gal)3 (Glc)1 (GlcNac)1 (LFuc)2 (Cer)1 [cytoplasm] => (Gal)3 (Glc)1 (GlcNac)1 (LFuc)2 (Cer)1 [extracellular]

3972. Transport of Fucosyl Galactosylgloboside
   Fucosyl Galactosylgloboside [cytoplasm] => Fucosyl Galactosylgloboside [extracellular]

Subsystem: Transport, extracellular